Cardiolipin Biosynthesis CL(18:4(6Z,9Z,12Z,15Z)/16:1(9Z)/16:0/20:4(5Z,8Z,11Z,14Z)) (SMP0219262)

Organism: Homo sapiens
Category: Metabolite Pathway / Metabolic

Reactions among these elements:
1. Dihydroxyacetone phosphate + NADH => Glycerol 3-phosphate + NAD; catalyst: Glycerol-3-phosphate dehydrogenase [NAD(+)], cytoplasmic (GPD1)
2. Stearidonoyl-CoA + Glycerol 3-phosphate => Coenzyme A + LysoPA(18:4(6Z,9Z,12Z,15Z)/0:0); catalyst: Glycerol-3-phosphate acyltransferase (GPAM)

Proteins:
Glycerol-3-phosphate dehydrogenase [NAD(+)], cytoplasmic (GPD1, P21695); 1-Acyl-sn-glycerol-3-phosphate acyltransferase epsilon (AGPAT5, Q9NUQ2); Phosphatidate cytidylyltransferase 2 (CDS2, O95674); CDP-diacylglycerol--glycerol-3-phosphate 3-phosphatidyltransferase, mitochondrial (PGS1, Q32NB8); Phosphatidylglycerophosphatase and protein-tyrosine phosphatase 1 (PTPMT1, Q8WUK0); Cardiolipin synthase (CRLS1, Q9UJA2); Glycerol-3-phosphate acyltransferase

Genes in the diagram:
GPAM

Metabolites:
CDP-DG(16:0/20:4(5Z,8Z,11Z,14Z)); Coenzyme A; Cytidine monophosphate; Cytidine triphosphate; Dihydroxyacetone phosphate; Glycerol 3-phosphate; Hydrogen Ion; LysoPA(18:4(6Z,9Z,12Z,15Z)/0:0); NAD; NADH; PA(18:4(6Z,9Z,12Z,15Z)/16:1(9Z)); Palmitoleyl-CoA; PG(16:0/16:0); Phosphate; Pyrophosphate; Stearidonoyl-CoA; Water

Description:
Cardiolipin (CL) is an important component of the inner mitochondrial membrane where it constitutes about 20% of the total lipid composition. It is essential for the optimal function of numerous enzymes that are involved in mitochondrial energy metabolism (Wikipedia). Cardiolipin biosynthesis occurs mainly in the mitochondria, but there also exists an alternative synthesis route for CDP-diacylglycerol that takes place in the endoplasmic reticulum. This second route may supplement this pathway. All membrane-localized enzymes are coloured dark green in the image. First, dihydroxyacetone phosphate (or glycerone phosphate) from glycolysis is used by the cytosolic enzyme glycerol-3-phosphate dehydrogenase [NAD(+)] to synthesize sn-glycerol 3-phosphate. Second, the mitochondrial outer membrane enzyme glycerol-3-phosphate acyltransferase esterifies an acyl-group to the sn-1 position of sn-glycerol 3-phosphate to form 1-acyl-sn-glycerol 3-phosphate (lysophosphatidic acid or LPA). Third, the enzyme 1-acyl-sn-glycerol-3-phosphate acyltransferase converts LPA into phosphatidic acid (PA or 1,2-diacyl-sn-glycerol 3-phosphate) by esterifying an acyl-group to the sn-2 position of the glycerol backbone. PA is then transferred to the inner mitochondrial membrane to continue cardiolipin synthesis. Fourth, magnesium-dependent phosphatidate cytidylyltransferase catalyzes the conversion of PA into CDP-diacylglycerol. Fifth, CDP-diacylglycerol--glycerol-3-phosphate 3-phosphatidyltransferase synthesizes phosphatidylglycerophosphate (PGP). Sixth, phosphatidylglycerophosphatase and protein-tyrosine phosphatase dephosphorylates PGP to form phosphatidylglycerol (PG). Last, cardiolipin synthase catalyzes the synthesis of cardiolipin by transferring a phosphatidyl group from a second CDP-diacylglycerol to PG. It requires a divalent metal cation cofactor.

References:
PMID 16678169, PMID 21173190, PMID 22409430, PMID 16460752, PMID 24549054, PMID 7772607, PMID 14702039, PMID 17974005